2702.514 (emmamglass/ProbioticsAndWomensHealth): Methane metabolism
Organism: Gardnerella vaginalis
3 reactions and 3 genes.
The model file names no subsystems; reactions are grouped by the subsystem or pathway that their identifiers have in BiGG, VMH, KEGG or MetaCyc, so a group may be only a fragment of its pathway.
Identifiers like cthm:CFE_0172 are KEGG genes, often of other species, which seem to stand in for this genome's matching genes.

1. carbon-monoxide,water:ferredoxin oxidoreductase (rxn33380_c), EC 1.2.7.4
   Reducedferredoxin + CO2 + 3 H+ ⇌ CO + Oxidizedferredoxin + H2O  (cytosol)
   Genes: cthm:CFE_0172

2. Fructose-Bisphosphate Aldolase, Putative (rxn31335_c), EC 4.1.2.13
   Glycerone-phosphate + Glyceraldehyde3-phosphate ⇌ D-fructose-1,6-bisphosphate  (cytosol)
   Genes: gvg:HMPREF0421_20056

3. D-Arabino-Hex-3-Ulose-6-Phosphate Isomerase (rxn03644_c), EC 5.3.1.27
   D-arabino-6-Phospho-hex-3-ulose ⇌ D-fructose-6-phosphate  (cytosol)
   Genes: gvg:HMPREF0421_21239